Cardiolipin Biosynthesis CL(22:6(4Z,7Z,10Z,13Z,16Z,19Z)/16:0/20:3(11Z,14Z,17Z)/20:5(5Z,8Z,11Z,14Z,17Z)) (SMP0683977)

Organism: Rattus norvegicus
Category: Metabolite Pathway / Metabolic

Description
Cardiolipin (CL) is an important component of the inner mitochondrial membrane where it constitutes about 20% of the total lipid composition. It is essential for the optimal function of numerous enzymes that are involved in mitochondrial energy metabolism (Wikipedia). Cardiolipin biosynthesis occurs mainly in the mitochondria, but there also exists an alternative synthesis route for CDP-diacylglycerol that takes place in the endoplasmic reticulum. This second route may supplement this pathway. All membrane-localized enzymes are coloured dark green in the image. First, dihydroxyacetone phosphate (or glycerone phosphate) from glycolysis is used by the cytosolic enzyme glycerol-3-phosphate dehydrogenase [NAD(+)] to synthesize sn-glycerol 3-phosphate. Second, the mitochondrial outer membrane enzyme glycerol-3-phosphate acyltransferase esterifies an acyl-group to the sn-1 position of sn-glycerol 3-phosphate to form 1-acyl-sn-glycerol 3-phosphate (lysophosphatidic acid or LPA). Third, the enzyme 1-acyl-sn-glycerol-3-phosphate acyltransferase converts LPA into phosphatidic acid (PA or 1,2-diacyl-sn-glycerol 3-phosphate) by esterifying an acyl-group to the sn-2 position of the glycerol backbone. PA is then transferred to the inner mitochondrial membrane to continue cardiolipin synthesis. Fourth, magnesium-dependent phosphatidate cytidylyltransferase catalyzes the conversion of PA into CDP-diacylglycerol. Fifth, CDP-diacylglycerol--glycerol-3-phosphate 3-phosphatidyltransferase synthesizes phosphatidylglycerophosphate (PGP). Sixth, phosphatidylglycerophosphatase and protein-tyrosine phosphatase dephosphorylates PGP to form phosphatidylglycerol (PG). Last, cardiolipin synthase catalyzes the synthesis of cardiolipin by transferring a phosphatidyl group from a second CDP-diacylglycerol to PG. It requires a divalent metal cation cofactor.

References
PMID 15057822, PMID 22673903, PMID 15489334, PMID 15632090